Arginine and proline metabolism in an organism or community that the file does not name
Subsystem of Streptococcus_29 (cgj-tang/MAMBO_MCMC_run), a genome-scale metabolic model of an organism or community that the file does not name. It holds 5 reactions and 3 genes.
The model file names no subsystems; reactions are grouped by the subsystem or pathway that their identifiers have in BiGG, VMH, KEGG or MetaCyc, so a group may be only a fragment of its pathway.

- NAD + L-Proline <=> NADH + H+ + 1-Pyrroline-5-carboxylate in the cytosol_0. L-Proline:NAD+ 5-oxidoreductase (EC 1.5.1.2), encoded by kb|g.1090.peg.2075.
- NADP + L-Proline <=> NADPH + H+ + 1-Pyrroline-5-carboxylate in the cytosol_0. L-Proline:NADP+ 5-oxidoreductase (EC 1.5.1.2), encoded by kb|g.1090.peg.2075.
- ATP + L-Glutamate + H+ <=> ADP + L-Glutamyl 5-phosphate in the cytosol_0. ATP:L-glutamate 5-phosphotransferase (EC 2.7.2.11), encoded by kb|g.1090.peg.2008.
- NADPH + L-Glutamyl 5-phosphate => NADP + Phosphate + L-Glutamate5-semialdehyde in the cytosol_0. L-Glutamate-5-semialdehyde:NADP+ 5-oxidoreductase (phosphorylationg) (EC 1.2.1.41), encoded by kb|g.1090.peg.2045.
- L-Glutamate5-semialdehyde => H2O + H+ + 1-Pyrroline-5-carboxylate in the cytosol_0. L-glutamate 5-semialdehyde dehydratase (spontaneous), encoded by unknown gene.